AGORA2 Klebsiella pneumoniae VAKPC269: Glutamate metabolism
Organism: Klebsiella pneumoniae VAKPC269
13 reactions and 18 genes.
Reactions are grouped by the subsystem they have in other AGORA2 strains.

1. D-Glutamate hydro-lyase (cyclizing)
   D-Glutamate <=> 5-Oxo-D-proline + H2O  (cytoplasm)
   Genes: HK43_RS06870

2. glutamate racemase, EC 5.1.1.3
   D-Glutamate <=> L-glutamate  (cytoplasm)
   Genes: 1284826.3.3291.peg

3. L-Alanine Transaminase, EC 2.6.1.2
   2-Oxoglutarate + L-alanine <=> L-glutamate + Pyruvate  (cytoplasm)
   Genes: 1284826.3.4696.peg

4. ATP:L-glutamate 1-phosphotransferase
   ATP + L-glutamate + H+ <=> ADP + L-Glutamyl 1-phosphate  (cytoplasm)
   Genes: HK43_RS06545 or WP_002916508.1

5. Glutamine Synthetase, EC 6.3.1.2
   ATP + L-glutamate + Ammonium => ADP + L-glutamine + H+ + phosphate  (cytoplasm)
   Genes: 1284826.3.3373_18.peg

6. glutaminase, EC 1.4.1.13, 1.4.7.1, 3.5.1.2, 3.5.1.38, 4.3.3.6, 6.3.4.2, 6.3.5.2, 6.3.5.4, 6.3.5.5
   L-glutamine + H2O => L-glutamate + Ammonium  (cytoplasm)
   Genes: 1284826.3.5186.peg

7. Glutamate Decarboxylase, EC 4.1.1.15
   L-glutamate + H+ => 4-Aminobutanoate + CO2  (cytoplasm)
   Genes: WP_002916576.1

8. 4-aminobutyrate transaminase, EC 2.6.1.19
   4-Aminobutanoate + 2-Oxoglutarate => L-glutamate + Succinic semialdehyde  (cytoplasm)
   Genes: HK43_RS14935 or HK43_RS12245

9. glutamate dehydrogenase (NADP), EC 1.4.1.4
   L-glutamate + H2O + NADP+ <=> 2-Oxoglutarate + H+ + NADPH + Ammonium  (cytoplasm)
   Genes: 1284826.3.4072_8.peg

10. L-Glutamate:NADP+ oxidoreductase (transaminating), EC 1.4.1.13
   2 L-glutamate + NADP+ <=> 2-Oxoglutarate + L-glutamine + H+ + NADPH  (cytoplasm)
   Genes: (HK43_RS14240 or HK43_RS10930) and HK43_RS10935

11. glutamate synthase (NADH2), EC 1.4.1.13
   2-Oxoglutarate + L-glutamine + H+ + NADH => 2 L-glutamate + NAD+  (cytoplasm)
   Genes: 1284826.3.2328_2.peg or 1284826.3.2999_1.peg or 1284826.3.3000_2.peg

12. 1-pyrroline-5-carboxylate dehydrogenase, EC 1.5.1.12
   1-Pyrroline-5-carboxylate + 2 H2O + NAD+ => L-glutamate + H+ + NADH  (cytoplasm)
   Genes: HK43_RS07920

13. 1-pyrroline-5-carboxylate dehydrogenase, EC 1.5.1.12
   L-Glutamate 5-semialdehyde + H2O + NAD+ => L-glutamate + 2 H+ + NADH  (cytoplasm)
   Genes: HK43_RS07920

Genes: HK43_RS14935, HK43_RS12245, 1284826.3.4696.peg, HK43_RS06545, WP_002916508.1, 1284826.3.3373_18.peg, WP_002916576.1, 1284826.3.4072_8.peg, HK43_RS06870, 1284826.3.5186.peg, HK43_RS14240, HK43_RS10930, HK43_RS10935, 1284826.3.3291.peg, 1284826.3.2328_2.peg, 1284826.3.2999_1.peg, 1284826.3.3000_2.peg, HK43_RS07920